Drug metabolism - cytochrome P450 in Shewanella oneidensis MR-1
Subsystem of Luo2022 - iLJ1162-genome-scale metabolic network Shewanella oneidensis MR-1 (matthew169169/aivc), a genome-scale metabolic model of Shewanella oneidensis MR-1. It holds 4 reactions and 7 genes.
The model file names no subsystems; reactions are grouped by the subsystem or pathway that their identifiers have in BiGG, VMH, KEGG or MetaCyc, so a group may be only a fragment of its pathway.

- NAD + 4-Hydroxy-5-phenyltetrahydro-1,3-oxazin-2-one <=> NADH + H+ + 5-Phenyl-1,3-oxazinane-2,4-dione in the cytosol. 4-hydroxy-5-phenyltetrahydro-1,3-oxazin-2-one:NAD+ oxidoreductase (EC 1.1.1.1), encoded by SO_2136 or SO_2477 or SO_A0164 or SO_1490.
- NAD + 2-Phenyl-1,3-propanediol monocarbamate <=> NADH + H+ + 3-Carbamoyl-2-phenylpropionaldehyde in the cytosol. 2-phenyl-1,3-propanediol monocarbamate:NAD+ oxidoreductase (EC 1.1.1.1), encoded by SO_A0164 or SO_2477 or SO_2136.
- H2O + 4-Glutathionyl cyclophosphamide => GSH + Aldophosphamide in the cytosol. aldophosphamide:glutathione R-transferase (EC 2.5.1.18), encoded by (SO_0012 and SO_0746) or SO_4697.
- NADH + H+ + Aldophosphamide <=> NAD + Alcophosphamide in the cytosol. alcophosphamide:NAD+ oxidoreductase (EC 1.1.1.1), encoded by SO_2136 or SO_2477 or SO_A0164 or SO_1490.